Vitamin B6 metabolism in Staphylococcus aureus M0622
Subsystem of AGORA2 Staphylococcus aureus M0622, a genome-scale metabolic model of Staphylococcus aureus M0622, version 2.01. It holds 3 reactions and 4 genes.

1. 4-Hydroxy-L-threonine synthase (4HTHRS), EC 4.2.3.1
   H2O + O-Phospho-4-hydroxy-L-threonine => 4-Hydroxy-L-threonine + phosphate  (cytosol)
   Genes: U33_RS10125

2. Erythronate 4-phosphate (4per) dehydrogenase (PERD), EC 1.1.1.290
   4-Phospho-D-erythronate + NAD+ <=> H+ + NADH + 2-Oxo-3-hydroxy-4-phosphobutanoate  (cytosol)
   Genes: 1158690.3.1612_4.peg

3. Pyridoxine biosynthesis glutamine amidotransferase (PLPS), EC 2.4.2.-
   Glyceraldehyde 3-phosphate + L-glutamine + D-ribulose 5-phosphate(2-) => L-glutamate + 3 H2O + H+ + phosphate + Pyridoxal 5-phosphate  (cytosol)
   Genes: U33_RS06285 or U33_RS06280